One subsystem of 2702.154 (emmamglass/bacterialvaginosis_interactions), a genome-scale metabolic model of Gardnerella vaginalis: 13 reactions and 15 genes.
The model file names no subsystems; reactions are grouped by the subsystem or pathway that their identifiers have in BiGG, VMH, KEGG or MetaCyc, so a group may be only a fragment of its pathway.
Identifiers like nca:Noca_0613 are KEGG genes, often of other species, which seem to stand in for this genome's matching genes.

1. 2,6-dihydroxypseudooxynicotinehydrolase, EC 3.7.1.-, 3.7.1.19
   2,6-Dihydroxypseudooxynicotine + H2O ⇌ 4-Methylaminobutyrate + 2,6-Dihydroxypyridine + H+  (cytosol)
   Genes: nca:Noca_0613

2. NAD diphosphatase, EC 3.6.1.22, 3.6.1.9
   H2O + NAD → Nicotinamide ribonucleotide + AMP + 2 H+  (cytosol)
   Genes: poc:NCTC13071_01717

3. Nicotinamide-D-ribonucleotide amidohydrolase, EC 3.5.1.42
   H2O + Nicotinamide ribonucleotide ⇌ NH3 + Nicotinate ribonucleotide  (cytosol)
   Genes: gvg:HMPREF0421_20869

4. Deamino-NAD+ nucleotidohydrolase, EC 3.6.1.22, 3.6.1.9
   Deamido-NAD + H2O ⇌ Nicotinate ribonucleotide + AMP + 2 H+  (cytosol)
   Genes: poc:NCTC13071_01717

5. Nicotinate Phosphoribosyltransferase, EC 2.4.2.11
   PPi + Nicotinate ribonucleotide ⇌ PRPP + Niacin  (cytosol)
   Genes: gvh:HMPREF9231_0401 or aaxa:NCTC10138_01451

6. Nicotinamidase, EC 3.5.1.19, 3.5.1.4
   H2O + Nicotinamide ⇌ Niacin + NH3  (cytosol)
   Genes: tep:TepRe1_1603

7. Nicotinate D-ribonucleotide phosphohydrolase, EC 3.1.3.5
   H2O + Nicotinate ribonucleotide → Nicotinate D-ribonucleoside + Phosphate  (cytosol)
   Genes: bih:BIP78_1623

8. Atp:Nicotinamide-Nucleotide Adenylyltransferase, Nucleus, EC 2.7.7.1, 2.7.7.18
   ATP + Nicotinate ribonucleotide → PPi + Deamido-NAD  (cytosol)
   Genes: mul:MUL_3692 or gvh:HMPREF9231_0707

9. Nad(+) Synthase (Glutamine-Hydrolysing), EC 6.3.5.1
   H2O + ATP + L-Glutamine + Deamido-NAD → NAD + PPi + AMP + L-Glutamate + 2 H+  (cytosol)
   Genes: gvh:HMPREF9231_0920

10. Nicotinamide ribonucleotide phosphohydrolase, EC 3.1.3.5
   H2O + Nicotinamide ribonucleotide ⇌ Phosphate + N-Ribosylnicotinamide  (cytosol)
   Genes: bih:BIP78_1623

11. N-ribosylnicotinamide ribohydrolase, EC 3.2.2.-, 3.2.2.1
   N-Ribosylnicotinamide + H2O → Nicotinamide + beta-D-Ribofuranose + H+  (cytosol)
   Genes: gvg:HMPREF0421_20900 or gvg:HMPREF0421_21146 or gvh:HMPREF9231_1032 or tta:Theth_1215

12. Atp:Nicotinamide-Nucleotide Adenylyltransferase, Nucleus, EC 2.7.7.1, 2.7.7.18
   ATP + Nicotinamide ribonucleotide ⇌ NAD + PPi  (cytosol)
   Genes: mul:MUL_3692 or gvh:HMPREF9231_0707

13. Rxnbwi-19.X, EC 2.7.1.23
   ATP + NAD ⇌ NADP + ADP + H+  (cytosol)
   Genes: gvg:HMPREF0421_20594

Subsystem: Nicotinate and nicotinamide metabolism